1504822.0 (lanl/friendlyNets): Pentose phosphate pathway
Organism: bacterium OL-1
8 reactions and 6 genes.
The model file names no subsystems; reactions are grouped by the subsystem or pathway that their identifiers have in BiGG, VMH, KEGG or MetaCyc, so a group may be only a fragment of its pathway.

- D-Ribose + ATP → ADP + H+ + ribose-5-phosphate in the cytosol. ATP:D-ribose 5-phosphotransferase (EC 2.7.1.15), encoded by MDA1353083.1.
- ribose-5-phosphate ⇌ D-Ribulose5-phosphate in the cytosol. D-ribose-5-phosphate aldose-ketose-isomerase (EC 5.3.1.6), encoded by MDA1354168.1.
- D-Ribulose5-phosphate ⇌ D-Xylulose5-phosphate in the cytosol. D-Ribulose-5-phosphate 3-epimerase (EC 5.1.3.1), encoded by MDA1353081.1.
- Sedoheptulose7-phosphate + Glyceraldehyde3-phosphate ⇌ ribose-5-phosphate + D-Xylulose5-phosphate in the cytosol. Sedoheptulose-7-phosphate:D-glyceraldehyde-3-phosphate glycolaldehyde transferase (EC 2.2.1.1), encoded by MDA1353386.1.
- ATP + ribose-5-phosphate ⇌ AMP + H+ + PRPP in the cytosol. ATP:D-ribose-5-phosphate diphosphotransferase (EC 2.7.6.1), encoded by MDA1354373.1.
- 2-keto-3-deoxygluconate + ATP → 2-Keto-3-deoxy-6-phosphogluconate + ADP + H+ in the cytosol. ATP:2-dehydro-3-deoxy-D-gluconate 6-phosphotransferase (EC 2.7.1.178, 2.7.1.45), encoded by MDA1353192.1.
- deoxyribose-5-phosphate + ADP + H+ ⇌ Thyminose + ATP in the cytosol. Deoxyribokinase (EC 2.7.1.15), encoded by MDA1353083.1.
- D-fructose-6-phosphate + D-Erythrose4-phosphate → Glyceraldehyde3-phosphate + Sedoheptulose7-phosphate in the cytosol. sedoheptulose-7-phosphate:D-glyceraldehyde-3-phosphate glyceronetransferase (EC 2.2.1.2), no gene assigned.